2'-deoxy-alpha-D-ribose 1-phosphate degradation in Klebsiella oxytoca
Subsystem of Klebsiella_oxytoca_Metacyc (JunGeng/Microbiota-D3), a genome-scale metabolic model of Klebsiella oxytoca. It holds 3 reactions and 7 genes.

- 2-deoxy-alpha-D-ribose 1-phosphate <=> DEOXY-RIBOSE-5P in the system. deoxyribose 1,5-phosphomutase;phosphodeoxyribomutase (EC 5.4.2.7), encoded by WP_014837353.1.
- DEOXY-RIBOSE-5P <=> acetaldehyde + D-glyceraldehyde 3-phosphate in the system. deoxyribose-phosphate aldolase (EC 4.1.2.4), encoded by WP_032747849.1 or WP_046876706.1.
- acetaldehyde + CoA + NAD+ <=> acetyl-CoA + NADH + H+ in the system. acetaldehyde dehydrogenase (acylating);acetaldehyde dehydrogenase (acetylating);acylating aldehyde dehydrogenase (EC 1.2.1.10), encoded by WP_004132197.1 or WP_025106624.1 or WP_025108198.1 or WP_047724627.1.